Organism: Bos taurus
Category: Metabolite Pathway / Metabolic
Propagated by homology from SMP0032297

Description
A triglyceride (TG, triacylglycerol, TAG, or triacylglyceride) is an ester derived from glycerol and three fatty acids. Triglycerides are the main constituents of body fat in humans and other animals, as well as vegetable fat. They are also present in the blood to enable the bidirectional transference of adipose fat and blood glucose from the liver, and are a major component of human skin oils. (Wikipedia) De novo biosynthesis of triglycerides is also known as the phosphatidic acid pathway, and it is mainly associated with the liver and adipose tissue. All membrane-localized enzymes are coloured dark green in the image. First, dihydroxyacetone phosphate (or glycerone phosphate) from glycolysis is used by the cytosolic enzyme glycerol-3-phosphate dehydrogenase [NAD(+)] to synthesize sn-glycerol 3-phosphate. Second, the mitochondrial outer membrane enzyme glycerol-3-phosphate acyltransferase esterifies an acyl-group to the sn-1 position of sn-glycerol 3-phosphate to form 1-acyl-sn-glycerol 3-phosphate (lysophosphatidic acid or LPA). The next three steps are localized to the endoplasmic reticulum membrane. The enzyme 1-acyl-sn-glycerol-3-phosphate acyltransferase converts LPA into phosphatidic acid (1,2-diacyl-sn-glycerol 3-phosphate) by esterifying an acyl-group to the sn-2 position of the glycerol backbone. Next, magnesium-dependent phosphatidate phosphatase catalyzes the conversion of phosphatidic acid into diacylglycerol. Last, the enzyme diacylglycerol O-acyltransferase synthesizes triacylglycerol from diacylglycerol and a fatty acyl-CoA.

Proteins
Glycerol-3-phosphate dehydrogenase [NAD(+)], cytoplasmic (GPD1, Q5EA88)

Metabolites
Coenzyme A; Decanoyl-CoA; DG(10:0/i-20:0/0:0); Dihydroxyacetone phosphate; Glycerol 3-phosphate; Hydrogen Ion; Isoeicosanoyl-CoA; LysoPA(10:0/0:0); NAD; NADH; PA(10:0/i-20:0); Pentadecanoyl-CoA; Phosphate; TG(10:0/i-20:0/15:0); Water

Reactions among these elements
1. Dihydroxyacetone phosphate + NADH => Glycerol 3-phosphate + NAD; catalyst: Glycerol-3-phosphate dehydrogenase [NAD(+)], cytoplasmic (GPD1)
2. Decanoyl-CoA + Glycerol 3-phosphate => Coenzyme A + LysoPA(10:0/0:0); catalyst: Glycerol-3-phosphate acyltransferase (GNPAT), glycerol-3-phosphate acyltransferase
3. LysoPA(10:0/0:0) + Isoeicosanoyl-CoA => Coenzyme A + PA(10:0/i-20:0); catalyst: 1-Acyl-sn-glycerol-3-phosphate acyltransferase (AGPAT1)
4. PA(10:0/i-20:0) + Water => DG(10:0/i-20:0/0:0) + Phosphate; catalyst: Phosphatidate phosphatase
5. DG(10:0/i-20:0/0:0) + Pentadecanoyl-CoA => TG(10:0/i-20:0/15:0) + Coenzyme A; catalyst: Diacylglycerol O-acyltransferase

References
PMID 16305752, PMID 16276094, PMID 11860120, PMID 19393038, PMID 11827942, PMID 12077321

Pathway: De Novo Triacylglycerol Biosynthesis TG(10:0/i-20:0/15:0) (SMP0158989)